Clostridium_sp_M62 (aitorres2/Analysis-of-Metabolic-Interactions-in-a-Synthetic-Consortium-Including-Butyrogenic-Gut-Microbes): ceramide degradation by alpha-oxidation
Organism: an organism or community that the file does not name
58 reactions and 1 gene.

reaction | equation | compartment | EC | gene rule | PMID
rxn00196_c0: 2,5-dioxopentanoate:NADP+ 5-oxidoreductase | H2O + NADP + 2,5-Dioxopentanoate ⇌ 2 H+ + 2-Oxoglutarate + NADPH | cytosol | 1.2.1.3, 1.1.1.70 | contig_16_146275_145247 | -
rxn00506_c0: Acetaldehyde:NAD+ oxidoreductase | H2O + NAD + Acetaldehyde → 2 H+ + NADH + Acetate | cytosol | 1.2.1.3, 1.1.1.70 | contig_16_146275_145247 | -
rxn00653_c0: 3-aminopropanal:NAD+ oxidoreductase | 2 H+ + NADH + beta-Alanine ⇌ H2O + NAD + 3-Aminopropanal | cytosol | 1.2.1.3, 1.1.1.70 | contig_16_146275_145247 | -
rxn00873_c0: Butanoate:CoA ligase (AMP-forming) | ATP + CoA + Butyrate → PPi + H+ + AMP + Butyryl-CoA | cytosol | 6.2.1.3 | - | -
rxn00947_c0: Palmitate:CoA ligase (AMP-forming) | ATP + CoA + Palmitate → PPi + H+ + AMP + Palmitoyl-CoA | cytosol | 6.2.1.3 | - | -
rxn01286_c0: D-Glyceraldehyde:NAD+ oxidoreductase | H2O + NAD + D-Glyceraldehyde → 2 H+ + NADH + Glycerate | cytosol | 1.2.1.3, 1.1.1.70 | contig_16_146275_145247 | -
rxn01459_c0: 4-Aminobutyraldehyde:NAD+ oxidoreductase | H2O + NADP + 4-Aminobutanal → 2 H+ + NADPH + GABA | cytosol | 1.2.1.3, 1.1.1.70 | contig_16_146275_145247 | -
rxn01851_c0: 4-aminobutanal:NAD+ 1-oxidoreductase | H2O + NAD + 4-Aminobutanal → 2 H+ + NADH + GABA | cytosol | 1.2.1.3, 1.1.1.70 | contig_16_146275_145247 | -
rxn01937_c0: Indole-3-acetaldehyde:NAD+ oxidoreductase | H2O + NAD + Indoleacetaldehyde ⇌ 2 H+ + NADH + Indoleacetate | cytosol | 1.2.1.3, 1.1.1.70 | contig_16_146275_145247 | -
rxn02106_c0: 2-Propyn-1-al:NAD+ oxidoreductase | H2O + NAD + 2-Propyn-1-al ⇌ 2 H+ + NADH + Propynoate | cytosol | 1.2.1.3, 1.1.1.70 | contig_16_146275_145247 | -
rxn02122_c0: D-Glucuronolactone:NAD+ oxidoreductase | 2 H2O + NAD + Glucurone → 3 H+ + NADH + D-Glucarate | cytosol | 1.2.1.3, 1.1.1.70 | contig_16_146275_145247 | -
rxn02350_c0: 4-Trimethylammoniobutanal:NAD+ 1-oxidoreductase | H2O + NAD + 4-Trimethylammoniobutanal ⇌ 2 H+ + NADH + gamma-butyrobetaine | cytosol | 1.2.1.3, 1.1.1.70 | contig_16_146275_145247 | -
rxn02364_c0: 3,4-Dihydroxyphenylacetaldehyde:NAD+ oxidoreductase | H2O + NAD + Protocatechuatealdehyde ⇌ 2 H+ + NADH + Homoprotocatechuate | cytosol | 1.2.1.3, 1.1.1.70 | contig_16_146275_145247 | -
rxn02729_c0: (S)-Methylmalonate semialdehyde:NAD+ oxidoreductase | H2O + NAD + 3-Oxo-2-methylpropanoate ⇌ 2 H+ + NADH + Methylmalonate | cytosol | 1.2.1.3, 1.1.1.70 | contig_16_146275_145247 | -
rxn02853_c0: Imidazole acetaldehyde:NAD+ oxidoreductase | H2O + NAD + Imidazole acetaldehyde ⇌ 2 H+ + NADH + 4-Imidazoleacetate | cytosol | 1.2.1.3, 1.1.1.70 | contig_16_146275_145247 | -
rxn03106_c0: 3alpha,7alpha-Dihydroxy-5beta-cholestan-26-al:NAD+ oxidoreductase | H2O + NAD + 3alpha,7alpha-Dihydroxy-5beta-cholestan-26-al ⇌ 2 H+ + NADH + 3alpha,7alpha-Dihydroxy-5beta-cholestanate | cytosol | 1.2.1.3, 1.1.1.70 | contig_16_146275_145247 | -
rxn03335_c0: 3,4-Dihydroxymandelaldehyde:NAD+ oxidoreductase | H2O + NAD + 3,4-Dihydroxymandelaldehyde ⇌ 2 H+ + NADH + Dihydroxymandelic acid | cytosol | 1.2.1.3, 1.1.1.70 | contig_16_146275_145247 | -
rxn03343_c0: 3-Methoxy-4-hydroxyphenylglycolaldehyde:NAD+ oxidoreductase | H2O + NAD + 3-Methoxy-4-hydroxyphenylglycolaldehyde ⇌ 2 H+ + NADH + Vanillylmandelic acid | cytosol | 1.2.1.3, 1.1.1.70 | contig_16_146275_145247 | -
rxn03354_c0: 5-Hydroxyindoleacetaldehyde:NAD+ oxidoreductase | H2O + NAD + 5-Hydroxyindoleacetaldehyde ⇌ 2 H+ + NADH + 5-Hydroxyindoleacetate | cytosol | 1.2.1.3, 1.1.1.70 | contig_16_146275_145247 | -
rxn03423_c0: N4-Acetylaminobutanal:NAD+ oxidoreductase | H2O + NAD + N4-Acetylaminobutanal ⇌ 2 H+ + NADH + 4-Acetamidobutanoate | cytosol | 1.2.1.3, 1.1.1.70 | contig_16_146275_145247 | -
rxn03598_c0: Chloroacetaldehyde:NAD+ oxidoreductase | H2O + NAD + 2-Chloroethanal ⇌ 2 H+ + NADH + Chloroacetic acid | cytosol | 1.2.1.3, 1.1.1.70 | contig_16_146275_145247 | -
rxn04234_c0: Aldehyde:NAD+ oxidoreductase | H2O + NAD + Perillaldehyde ⇌ 2 H+ + NADH + Perillic acid | cytosol | 1.2.1.3, 1.1.1.70 | contig_16_146275_145247 | -
rxn05247_c0: FACOAL140(ISO) | ATP + CoA + fa1 → PPi + AMP + fa1coa | cytosol | 6.2.1.3 | - | -
rxn05248_c0: FACOAL150(anteiso) | ATP + CoA + fa4 → PPi + AMP + fa4coa | cytosol | 6.2.1.3 | - | -
rxn05249_c0: FACOAL150(ISO) | ATP + CoA + fa3 → PPi + AMP + fa3coa | cytosol | 6.2.1.3 | - | -
rxn05250_c0: FACOAL160(ISO) | ATP + CoA + fa6 → PPi + AMP + fa6coa | cytosol | 6.2.1.3 | - | -
rxn05251_c0: FACOAL170(anteiso) | ATP + CoA + fa12 → PPi + AMP + fa12coa | cytosol | 6.2.1.3 | - | -
rxn05252_c0: FACOAL170(ISO) | ATP + CoA + fa11 → PPi + AMP + fa11coa | cytosol | 6.2.1.3 | - | -
rxn05736_c0: acyl-coenzyme A ligase | ATP + CoA + Myristic acid → PPi + H+ + AMP + Myristoyl-CoA | cytosol | 6.2.1.3 | - | -
rxn08448_c0: fatty-acid-CoA ligase (decanoate transport via vectoral Co-A coupling) | ATP [cytosol] + CoA [cytosol] + H+ [extracellular space] + Decanoate [extracellular space] → PPi [cytosol] + 2 H+ [cytosol] + AMP [cytosol] + Decanoyl-CoA [cytosol] | several | 6.2.1.3 | - | -
rxn08449_c0: fatty-acid-CoA ligase (dodecanoate transport via vectoral Co-A coupling) | ATP [cytosol] + CoA [cytosol] + H+ [extracellular space] + ddca [extracellular space] → PPi [cytosol] + 2 H+ [cytosol] + AMP [cytosol] + Lauroyl-CoA [cytosol] | several | 6.2.1.3 | - | -
rxn08450_c0: fatty-acid-CoA ligase (tetradecanoate transport via vectoral Co-A coupling) | ATP [cytosol] + CoA [cytosol] + H+ [extracellular space] + Myristic acid [extracellular space] → PPi [cytosol] + 2 H+ [cytosol] + AMP [cytosol] + Myristoyl-CoA [cytosol] | several | 6.2.1.3 | - | -
rxn08451_c0: fatty-acid-CoA ligase (tetradecenoate transport via vectoral Co-A coupling) | ATP [cytosol] + CoA [cytosol] + H+ [extracellular space] + tetradecenoate [extracellular space] → PPi [cytosol] + H+ [cytosol] + AMP [cytosol] + Tetradecenoyl-CoA [cytosol] | several | 6.2.1.3 | - | -
rxn08452_c0: fatty-acid-CoA ligase (hexadecanoate transport via vectoral Co-A coupling) | ATP [cytosol] + CoA [cytosol] + H+ [extracellular space] + Palmitate [extracellular space] → PPi [cytosol] + 2 H+ [cytosol] + AMP [cytosol] + Palmitoyl-CoA [cytosol] | several | 6.2.1.3 | - | -
rxn08453_c0: fatty-acid-CoA ligase (hexadecenoate transport via vectoral Co-A coupling) | ATP [cytosol] + CoA [cytosol] + H+ [extracellular space] + hexadecenoate [extracellular space] → PPi [cytosol] + H+ [cytosol] + AMP [cytosol] + Hexadecenoyl-CoA [cytosol] | several | 6.2.1.3 | - | -
rxn08454_c0: fatty-acid-CoA ligase (octadecanoate transport via vectoral Co-A coupling) | ATP [cytosol] + CoA [cytosol] + H+ [extracellular space] + ocdca [extracellular space] → PPi [cytosol] + 2 H+ [cytosol] + AMP [cytosol] + strcoa [cytosol] | several | 6.2.1.3 | - | -
rxn08455_c0: fatty-acid-CoA ligase (octadecenoate transport via vectoral Co-A coupling) | ATP [cytosol] + CoA [cytosol] + H+ [extracellular space] + octadecenoate [extracellular space] → PPi [cytosol] + H+ [cytosol] + AMP [cytosol] + Octadecenoyl-CoA [cytosol] | several | 6.2.1.3 | - | -
rxn08456_c0: fatty-acid-CoA ligase (hexanoate transport via vectoral Co-A coupling) | ATP [cytosol] + CoA [cytosol] + H+ [extracellular space] + Hexanoate [extracellular space] → PPi [cytosol] + 2 H+ [cytosol] + AMP [cytosol] + Hexanoyl-CoA [cytosol] | several | 6.2.1.3 | - | -
rxn08457_c0: fatty-acid-CoA ligase (octanoate transport via vectoral Co-A coupling) | ATP [cytosol] + CoA [cytosol] + H+ [extracellular space] + octanoate [extracellular space] → PPi [cytosol] + 2 H+ [cytosol] + AMP [cytosol] + Octanoyl-CoA [cytosol] | several | 6.2.1.3 | - | -
rxn09447_c0: fatty-acid--CoA ligase (octadecynoate) | ATP + CoA + octadecynoate → PPi + AMP + Octadecynoyl-CoA | cytosol | 6.2.1.3 | - | -
rxn09449_c0: acyl-coenzyme A ligase | ATP + CoA + ocdca → PPi + H+ + AMP + strcoa | cytosol | 6.2.1.3 | - | -
rxn09452_c0: acyl-coenzyme A ligase | ATP + CoA + ddca → PPi + H+ + AMP + Lauroyl-CoA | cytosol | 6.2.1.3 | - | -
rxn09453_c0: fatty-acid--CoA ligase (decanoate), peroxisomal | ATP + CoA + Decanoate → PPi + H+ + AMP + Decanoyl-CoA | cytosol | 6.2.1.3 | - | -
rxn09975_c0: 1-octanal dehydrogenase (NAD+) | H2O + NAD + octanal ⇌ 2 H+ + NADH + octanoate | cytosol | 1.2.1.3, 1.1.1.70 | contig_16_146275_145247 | -
rxn09444_c0: octanoyl-CoA ligase | ATP + CoA + octanoate → PPi + H+ + AMP + Octanoyl-CoA | cytosol | 6.2.1.3 | - | -
rxn19124_c0: fatty aldehyde dehydrogenase | H2O + NAD + 1-Octanal ⇌ 2 H+ + NADH + octanoate | cytosol | 1.2.1.3, 1.1.1.70 | contig_16_146275_145247 | -
rxn10019_c0: fatty-acid--CoA ligase (Iso-C16:1) | ATP + CoA + Fatty acid (Iso-C16:1) ⇌ PPi + H+ + AMP + Iso-C16:1 CoA | cytosol | 6.2.1.3 | - | -
rxn10020_c0: fatty-acid--CoA ligase (anteiso-C17:1) | ATP + CoA + Fatty acid (Anteiso-C17:1) ⇌ PPi + H+ + AMP + Anteiso-C17:1 CoA | cytosol | 6.2.1.3 | - | -
rxn10021_c0: fatty-acid--CoA ligase (Iso-C17:1) | ATP + CoA + Fatty acid (Iso-C17:1) ⇌ PPi + H+ + AMP + Iso-C17:1 CoA | cytosol | 6.2.1.3 | - | -
rxn10404_c0: fatty-acid--CoA ligase (Iso-C14:0) | ATP + CoA + fa1 → PPi + AMP + Iso-C14:0 CoA | cytosol | 6.2.1.3 | - | -
rxn10405_c0: fatty-acid--CoA ligase (anteiso-C15:0) | ATP + CoA + fa4 → PPi + AMP + Anteiso-C15:0 CoA | cytosol | 6.2.1.3 | - | -
rxn10406_c0: fatty-acid--CoA ligase (Iso-C15:0) | ATP + CoA + fa3 → PPi + AMP + Iso-C15:0 CoA | cytosol | 6.2.1.3 | - | -
rxn10407_c0: fatty-acid--CoA ligase (Iso-C16:0) | ATP + CoA + fa6 → PPi + AMP + Iso-C16:0 CoA | cytosol | 6.2.1.3 | - | -
rxn10409_c0: fatty-acid--CoA ligase (Iso-C17:0) | ATP + CoA + fa11 → PPi + AMP + Iso-C17:0 CoA | cytosol | 6.2.1.3 | - | -
rxn12282_c0: acyl coa transferase (c18:1(c9)) | ATP + CoA + Oleate → PPi + H+ + AMP + cis-octadec-9-enoyl-coa | cytosol | 6.2.1.3 | - | -
rxn31363_c0: aldehyde dehydrogenase, putative / antiquitin, putative | H2O + NADP + Acetaldehyde → 2 H+ + NADPH + Acetate | cytosol | 1.2.1.3, 1.1.1.70 | contig_16_146275_145247 | -
rxn33160_c0: 3-Butyn-1-al:NAD+ oxidoreductase | H2O + NAD + 3-Butyn-1-al ⇌ 2 H+ + NADH + 3-Butynoate | cytosol | 1.2.1.3, 1.1.1.70 | contig_16_146275_145247 | -
rxn38862_c0: ALDEHYDE DEHYDROGENASE | H2O + NAD + 2-Oxopropanal → 2 H+ + Pyruvate + NADH | cytosol | 1.2.1.3, 1.1.1.70 | contig_16_146275_145247 | -